Biosynthesis of secondary metabolites in Lactiplantibacillus plantarum WCFS1 (part 1 of 2)
Subsystem of model_Lplantarum_sampler (BioSystemsUM/merlinv4_paper), a genome-scale metabolic model of Lactiplantibacillus plantarum WCFS1. It holds 224 reactions and 221 genes.

1. L-Dihydroanticapsin + NAD+ <=> L-Anticapsin + NADH + H+ (R10917__in), EC 1.1.1.385
   NAD+ + L-Dihydroanticapsin <-> H+ + L-Anticapsin + NADH  (inside)
   Genes: lp_2764 or lp_3033 or lp_1674 or lp_3657 or lp_3500 or lp_3623

2. L-Homoserine + NADP+ <=> L-Aspartate 4-semialdehyde + NADPH + H+ (R01775__in), EC 1.1.1.3
   NADP+ + L-Homoserine <-> H+ + L-Aspartate 4-semialdehyde + NADPH  (inside)
   Genes: lp_2535 or lp_0571

3. L-Homoserine + NAD+ <=> L-Aspartate 4-semialdehyde + NADH + H+ (R01773__in), EC 1.1.1.3
   NAD+ + L-Homoserine <-> H+ + L-Aspartate 4-semialdehyde + NADH  (inside)
   Genes: lp_2535 or lp_0571

4. L-Aspartate 4-semialdehyde + Orthophosphate + NADP+ <=> 4-Phospho-L-aspartate + NADPH + H+ (R02291__in), EC 1.2.1.11
   NADP+ + L-Aspartate 4-semialdehyde + Orthophosphate <-> H+ + 4-Phospho-L-aspartate + NADPH  (inside)
   Genes: lp_2570 or lp_1346

5. ATP + L-Aspartate <=> ADP + 4-Phospho-L-aspartate (R00480__in), EC 2.7.2.4
   L-Aspartate + ATP <-> ADP + 4-Phospho-L-aspartate  (inside)
   Genes: lp_0979 or lp_2308

6. L-Aspartate 4-semialdehyde + Pyruvate <=> (2S,4S)-4-Hydroxy-2,3,4,5-tetrahydrodipicolinate + H2O (R10147__in), EC 4.3.3.7
   L-Aspartate 4-semialdehyde + Pyruvate <-> H2O + (2S,4S)-4-Hydroxy-2,3,4,5-tetrahydrodipicolinate  (inside)
   Genes: lp_2685 or lp_2123

7. 2,3,4,5-Tetrahydrodipicolinate + NADP+ + H2O <=> (2S,4S)-4-Hydroxy-2,3,4,5-tetrahydrodipicolinate + NADPH + H+ (R04199__in), EC 1.17.1.8
   H2O + 2,3,4,5-Tetrahydrodipicolinate + NADP+ <-> H+ + NADPH + (2S,4S)-4-Hydroxy-2,3,4,5-tetrahydrodipicolinate  (inside)
   Genes: lp_1874

8. 2,3,4,5-Tetrahydrodipicolinate + NAD+ + H2O <=> (2S,4S)-4-Hydroxy-2,3,4,5-tetrahydrodipicolinate + NADH + H+ (R04198__in), EC 1.17.1.8
   H2O + 2,3,4,5-Tetrahydrodipicolinate + NAD+ <-> H+ + NADH + (2S,4S)-4-Hydroxy-2,3,4,5-tetrahydrodipicolinate  (inside)
   Genes: lp_1874

9. 5-Amino-6-(5'-phospho-D-ribitylamino)uracil + H2O <=> 5-Amino-6-(1-D-ribitylamino)uracil + Orthophosphate (R07280__in), EC 3.1.3.104
   H2O + 5-Amino-6-(5'-phospho-D-ribitylamino)uracil <-> 5-Amino-6-(1-D-ribitylamino)uracil + Orthophosphate  (inside)
   Genes: lp_2913 or lp_0395 or lp_1876 or lp_0805 or lp_0824

10. 5-Amino-6-(1-D-ribitylamino)uracil + L-3,4-Dihydroxybutan-2-one 4-phosphate <=> 6,7-Dimethyl-8-(D-ribityl)lumazine + 2 H2O + Orthophosphate (R04457__in), EC 2.5.1.78
   5-Amino-6-(1-D-ribitylamino)uracil + L-3,4-Dihydroxybutan-2-one 4-phosphate <-> 2 H2O + 6,7-Dimethyl-8-(D-ribityl)lumazine + Orthophosphate  (inside)
   Genes: lp_1438

11. 2 6,7-Dimethyl-8-(D-ribityl)lumazine <=> Riboflavin + 5-Amino-6-(1-D-ribitylamino)uracil (R00066__in), EC 2.5.1.9
   2 6,7-Dimethyl-8-(D-ribityl)lumazine <-> Riboflavin + 5-Amino-6-(1-D-ribitylamino)uracil  (inside)
   Genes: lp_1436

12. ATP + Riboflavin <=> ADP + FMN (R00549__in), EC 2.7.1.26
   Riboflavin + ATP <-> ADP + FMN  (inside)
   Genes: lp_2031 or lp_0850

13. ATP + FMN <=> Diphosphate + FAD (R00161__in), EC 2.7.7.2
   ATP + FMN <-> Diphosphate + FAD  (inside)
   Genes: lp_2031

14. 2-Phospho-D-glycerate <=> 3-Phospho-D-glycerate (R01518__in), EC 5.4.2.12, 5.4.2.11
   2-Phospho-D-glycerate <-> 3-Phospho-D-glycerate  (inside)
   Genes: lp_3170 or lp_0597

15. ATP + D-Glycerate <=> ADP + 3-Phospho-D-glycerate (R01514__in), EC 2.7.1.31
   D-Glycerate + ATP <-> ADP + 3-Phospho-D-glycerate  (inside)
   Genes: lp_3266

16. 3-Phospho-D-glycerate + NAD+ <=> 3-Phosphonooxypyruvate + NADH + H+ (R01513__in), EC 1.1.1.95
   NAD+ + 3-Phospho-D-glycerate <-> 3-Phosphonooxypyruvate + H+ + NADH  (inside)
   Genes: lp_0203

17. O-Phospho-L-serine + 2-Oxoglutarate <=> 3-Phosphonooxypyruvate + L-Glutamate (R04173__in), EC 2.6.1.52
   O-Phospho-L-serine + 2-Oxoglutarate <-> 3-Phosphonooxypyruvate + L-Glutamate  (inside)
   Genes: lp_0204

18. L-Tyrosine + 2-Oxoglutarate <=> 3-(4-Hydroxyphenyl)pyruvate + L-Glutamate (R00734__in), EC 2.6.1.57, 2.6.1.5, 2.6.1.1, 2.6.1.9
   L-Tyrosine + 2-Oxoglutarate <-> L-Glutamate + 3-(4-Hydroxyphenyl)pyruvate  (inside)
   Genes: lp_2551 or lp_1739 or lp_3207

19. L-Valine + 2-Oxoglutarate <=> 3-Methyl-2-oxobutanoic acid + L-Glutamate (R01214__in), EC 2.6.1.42, 2.6.1.6
   2-Oxoglutarate + L-Valine <-> L-Glutamate + 3-Methyl-2-oxobutanoic acid  (inside)
   Genes: lp_2390

20. ATP + 5'-Phosphoribosyl-N-formylglycinamide + L-Glutamine + H2O <=> ADP + Orthophosphate + 2-(Formamido)-N1-(5'-phosphoribosyl)acetamidine + L-Glutamate (R04463__in), EC 6.3.5.3
   H2O + ATP + 5'-Phosphoribosyl-N-formylglycinamide + L-Glutamine <-> L-Glutamate + ADP + 2-(Formamido)-N1-(5'-phosphoribosyl)acetamidine + Orthophosphate  (inside)
   Genes: lp_2725 and lp_2724 and lp_2726

21. tRNA(Glu) + L-Glutamate + ATP <=> L-Glutamyl-tRNA(Glu) + Diphosphate + AMP (R05578__in), EC 6.1.1.17, 6.1.1.24
   L-Glutamate + ATP + tRNA(Glu) <-> Diphosphate + L-Glutamyl-tRNA(Glu) + AMP  (inside)
   Genes: lp_0609

22. L-Histidinol phosphate + 2-Oxoglutarate <=> 3-(Imidazol-4-yl)-2-oxopropyl phosphate + L-Glutamate (R03243__in), EC 2.6.1.9
   L-Histidinol phosphate + 2-Oxoglutarate <-> L-Glutamate + 3-(Imidazol-4-yl)-2-oxopropyl phosphate  (inside)
   Genes: lp_2551

23. L-Aspartate + 2-Oxoglutarate <=> Oxaloacetate + L-Glutamate (R00355__in), EC 2.6.1.1
   L-Aspartate + 2-Oxoglutarate <-> L-Glutamate + Oxaloacetate  (inside)
   Genes: lp_1739

24. ATP + L-Aspartate + L-Glutamine + H2O <=> AMP + Diphosphate + L-Asparagine + L-Glutamate (R00578__in), EC 6.3.5.4
   L-Aspartate + H2O + ATP + L-Glutamine <-> Diphosphate + L-Asparagine + L-Glutamate + AMP  (inside)
   Genes: lp_0980 or lp_3085

25. L-Leucine + 2-Oxoglutarate <=> 4-Methyl-2-oxopentanoate + L-Glutamate (R01090__in), EC 2.6.1.42, 2.6.1.67, 2.6.1.6
   L-Leucine + 2-Oxoglutarate <-> L-Glutamate + 4-Methyl-2-oxopentanoate  (inside)
   Genes: lp_2390

26. N-(5'-Phospho-D-1'-ribulosylformimino)-5-amino-1-(5''-phospho-D-ribosyl)-4-imidazolecarboxamide + L-Glutamine <=> D-erythro-1-(Imidazol-4-yl)glycerol 3-phosphate + 1-(5'-Phosphoribosyl)-5-amino-4-imidazolecarboxamide + L-Glutamate (R04558__in), EC 4.3.2.10
   N-(5'-Phospho-D-1'-ribulosylformimino)-5-amino-1-(5''-phospho-D-ribosyl)-4-imidazolecarboxamide + L-Glutamine <-> 1-(5'-Phosphoribosyl)-5-amino-4-imidazolecarboxamide + L-Glutamate + D-erythro-1-(Imidazol-4-yl)glycerol 3-phosphate  (inside)
   Genes: lp_2554 and lp_2557

27. 5-Phosphoribosylamine + Diphosphate + L-Glutamate <=> L-Glutamine + 5-Phospho-alpha-D-ribose 1-diphosphate + H2O (R01072__in), EC 2.4.2.14
   Diphosphate + L-Glutamate + 5-Phosphoribosylamine <-> H2O + 5-Phospho-alpha-D-ribose 1-diphosphate + L-Glutamine  (inside)
   Genes: lp_2723

28. Chorismate + L-Glutamine <=> Anthranilate + Pyruvate + L-Glutamate (R00986__in), EC 4.1.3.27
   Chorismate + L-Glutamine <-> L-Glutamate + Anthranilate + Pyruvate  (inside)
   Genes: lp_1653 or lp_1652

29. L-Cystathionine + H2O <=> L-Homocysteine + Ammonia + Pyruvate (R01286__in), EC 4.4.1.13
   H2O + L-Cystathionine <-> Ammonia + L-Homocysteine + Pyruvate  (inside)
   Genes: lp_2751 or lp_2888 or lp_3517 or lp_0255

30. Pyruvate + D-Glyceraldehyde 3-phosphate <=> 1-Deoxy-D-xylulose 5-phosphate + CO2 (R05636__in), EC 2.2.1.7
   Pyruvate + D-Glyceraldehyde 3-phosphate <-> 1-Deoxy-D-xylulose 5-phosphate + CO2  (inside)
   Genes: lp_2610

31. Pyruvate + CoA + NAD+ <=> Acetyl-CoA + CO2 + NADH + H+ (R00209__in), EC 1.2.4.1, 2.3.1.12, 1.8.1.4
   NAD+ + Pyruvate + CoA <-> H+ + NADH + CO2 + Acetyl-CoA  (inside)
   Genes: lp_2152 or lp_2153 or lp_2151 or lp_2154

32. ATP + Acetyl-CoA + HCO3- <=> ADP + Orthophosphate + Malonyl-CoA (R00742__in), EC 6.4.1.2
   ATP + HCO3- + Acetyl-CoA <-> ADP + Malonyl-CoA + Orthophosphate  (inside)
   Genes: lp_1678 or lp_0589 or lp_0590

33. 2,3,4,5-Tetrahydrodipicolinate + Acetyl-CoA + H2O <=> N-Acetyl-L-2-amino-6-oxopimelate + CoA (R04364__in), EC 2.3.1.89
   H2O + 2,3,4,5-Tetrahydrodipicolinate + Acetyl-CoA <-> N-Acetyl-L-2-amino-6-oxopimelate + CoA  (inside)
   Genes: lp_2264

34. Demethylphosphinothricin + Acetyl-CoA <=> N-Acetyldemethylphosphinothricin + CoA (R08871__in), EC 2.3.1.183
   Demethylphosphinothricin + Acetyl-CoA <-> N-Acetyldemethylphosphinothricin + CoA  (inside)
   Genes: lp_3187

35. Acetyl-CoA + L-Glutamate <=> CoA + N-Acetyl-L-glutamate (R00259__in), EC 2.3.1.1
   L-Glutamate + Acetyl-CoA <-> N-Acetyl-L-glutamate + CoA  (inside)
   Genes: lp_0529

36. ATP + N-Acetyl-L-glutamate <=> ADP + N-Acetyl-L-glutamate 5-phosphate (R02649__in), EC 2.7.2.8
   N-Acetyl-L-glutamate + ATP <-> ADP + N-Acetyl-L-glutamate 5-phosphate  (inside)
   Genes: lp_0530

37. N-Acetyl-L-glutamate 5-semialdehyde + Orthophosphate + NADP+ <=> N-Acetyl-L-glutamate 5-phosphate + NADPH + H+ (R03443__in), EC 1.2.1.38
   NADP+ + Orthophosphate + N-Acetyl-L-glutamate 5-semialdehyde <-> H+ + NADPH + N-Acetyl-L-glutamate 5-phosphate  (inside)
   Genes: lp_0487 or lp_0528

38. L-Serine + Acetyl-CoA <=> O-Acetyl-L-serine + CoA (R00586__in), EC 2.3.1.30
   L-Serine + Acetyl-CoA <-> O-Acetyl-L-serine + CoA  (inside)
   Genes: lp_0254

39. O-Acetyl-L-serine + Hydrogen sulfide <=> L-Cysteine + Acetate (R00897__in), EC 2.5.1.65, 2.5.1.47
   Hydrogen sulfide + O-Acetyl-L-serine <-> Acetate + L-Cysteine  (inside)
   Genes: lp_2536 or lp_0256

40. 7-O-Acetylsalutaridinol <=> Thebaine + Acetate (R04769__in), EC 4.2.99.24
   7-O-Acetylsalutaridinol <-> Acetate + Thebaine  (inside)

41. N6-Acetyl-LL-2,6-diaminoheptanedioate + H2O <=> Acetate + LL-2,6-Diaminoheptanedioate (R02733__in), EC 3.5.1.47
   N6-Acetyl-LL-2,6-diaminoheptanedioate + H2O <-> Acetate + LL-2,6-Diaminoheptanedioate  (inside)
   Genes: lp_1664 or lp_3044 or lp_2263

42. LL-2,6-Diaminoheptanedioate <=> meso-2,6-Diaminoheptanedioate (R02735__in), EC 5.1.1.7
   LL-2,6-Diaminoheptanedioate <-> meso-2,6-Diaminoheptanedioate  (inside)
   Genes: lp_2185

43. meso-2,6-Diaminoheptanedioate <=> L-Lysine + CO2 (R00451__in), EC 4.1.1.20
   meso-2,6-Diaminoheptanedioate <-> L-Lysine + CO2  (inside)
   Genes: lp_1713

44. O-Succinyl-L-homoserine + L-Cysteine <=> L-Cystathionine + Succinate (R03260__in), EC 2.5.1.48
   L-Cysteine + O-Succinyl-L-homoserine <-> Succinate + L-Cystathionine  (inside)
   Genes: lp_0255

45. (S)-3-Hydroxy-3-methylglutaryl-CoA + CoA <=> Acetyl-CoA + H2O + Acetoacetyl-CoA (R01978__in), EC 2.3.3.10
   (S)-3-Hydroxy-3-methylglutaryl-CoA + CoA <-> H2O + Acetoacetyl-CoA + Acetyl-CoA  (inside)
   Genes: lp_2067

46. Acetyl-CoA + L-Phosphinothricin <=> CoA + N-Acetylphosphinothricin (R08938__in), EC 2.3.1.183
   L-Phosphinothricin + Acetyl-CoA <-> N-Acetylphosphinothricin + CoA  (inside)
   Genes: lp_3187

47. (S)-Lactate + NAD+ <=> Pyruvate + NADH + H+ (R00703__in), EC 1.1.1.27
   NAD+ + (S)-Lactate <-> H+ + NADH + Pyruvate  (inside)
   Genes: lp_0350 or lp_2349 or lp_0537 or lp_1101 or lp_1245 or lp_2150

48. L-Serine <=> Pyruvate + Ammonia (R00220__in), EC 4.3.1.19, 4.3.1.17
   L-Serine <-> Ammonia + Pyruvate  (inside)
   Genes: lp_0506 or lp_0505

49. ATP + Pyruvate <=> ADP + Phosphoenolpyruvate (R00200__in), EC 2.7.1.40
   ATP + Pyruvate <-> Phosphoenolpyruvate + ADP  (inside)
   Genes: lp_1897

50. ATP + Oxaloacetate <=> ADP + Phosphoenolpyruvate + CO2 (R00341__in), EC 4.1.1.49
   ATP + Oxaloacetate <-> Phosphoenolpyruvate + ADP + CO2  (inside)
   Genes: lp_3418

51. Phosphoenolpyruvate + Shikimate 3-phosphate <=> Orthophosphate + 5-O-(1-Carboxyvinyl)-3-phosphoshikimate (R03460__in), EC 2.5.1.19
   Phosphoenolpyruvate + Shikimate 3-phosphate <-> 5-O-(1-Carboxyvinyl)-3-phosphoshikimate + Orthophosphate  (inside)
   Genes: lp_2035

52. 5-O-(1-Carboxyvinyl)-3-phosphoshikimate <=> Chorismate + Orthophosphate (R01714__in), EC 4.2.3.5
   5-O-(1-Carboxyvinyl)-3-phosphoshikimate <-> Chorismate + Orthophosphate  (inside)
   Genes: lp_2037

53. Chorismate + Ammonia <=> Anthranilate + Pyruvate + H2O (R00985__in), EC 4.1.3.27
   Ammonia + Chorismate <-> H2O + Anthranilate + Pyruvate  (inside)
   Genes: lp_1652 or lp_1653

54. N-(5-Phospho-D-ribosyl)anthranilate + Diphosphate <=> Anthranilate + 5-Phospho-alpha-D-ribose 1-diphosphate (R01073__in), EC 2.4.2.18
   Diphosphate + N-(5-Phospho-D-ribosyl)anthranilate <-> Anthranilate + 5-Phospho-alpha-D-ribose 1-diphosphate  (inside)
   Genes: lp_1654

55. Xanthosine 5'-phosphate + Diphosphate <=> Xanthine + 5-Phospho-alpha-D-ribose 1-diphosphate (R02142__in), EC 2.4.2.8, 2.4.2.22
   Diphosphate + Xanthosine 5'-phosphate <-> Xanthine + 5-Phospho-alpha-D-ribose 1-diphosphate  (inside)
   Genes: lp_0546 or lp_1139

56. 1-(5-Phospho-D-ribosyl)-ATP + Diphosphate <=> ATP + 5-Phospho-alpha-D-ribose 1-diphosphate (R01071__in), EC 2.4.2.17
   Diphosphate + 1-(5-Phospho-D-ribosyl)-ATP <-> ATP + 5-Phospho-alpha-D-ribose 1-diphosphate  (inside)
   Genes: lp_2560

57. ATP + D-Ribose 5-phosphate <=> AMP + 5-Phospho-alpha-D-ribose 1-diphosphate (R01049__in), EC 2.7.6.1
   ATP + D-Ribose 5-phosphate <-> AMP + 5-Phospho-alpha-D-ribose 1-diphosphate  (inside)
   Genes: lp_2166 or lp_0471

58. Xanthosine + Orthophosphate <=> Xanthine + alpha-D-Ribose 1-phosphate (R02297__in), EC 2.4.2.1
   Xanthosine + Orthophosphate <-> Xanthine + alpha-D-Ribose 1-phosphate  (inside)
   Genes: lp_0125

59. 2-Phospho-D-glycerate <=> Phosphoenolpyruvate + H2O (R00658__in), EC 4.2.1.11
   2-Phospho-D-glycerate <-> Phosphoenolpyruvate + H2O  (inside)
   Genes: lp_0792 or lp_1920

60. Phosphoenolpyruvate + D-Erythrose 4-phosphate + H2O <=> 2-Dehydro-3-deoxy-D-arabino-heptonate 7-phosphate + Orthophosphate (R01826__in), EC 2.5.1.54
   Phosphoenolpyruvate + H2O + D-Erythrose 4-phosphate <-> 2-Dehydro-3-deoxy-D-arabino-heptonate 7-phosphate + Orthophosphate  (inside)
   Genes: lp_1085

61. 2-Dehydro-3-deoxy-D-arabino-heptonate 7-phosphate <=> 3-Dehydroquinate + Orthophosphate (R03083__in), EC 4.2.3.4
   2-Dehydro-3-deoxy-D-arabino-heptonate 7-phosphate <-> 3-Dehydroquinate + Orthophosphate  (inside)
   Genes: lp_1086

62. 3-Dehydroquinate <=> 3-Dehydroshikimate + H2O (R03084__in), EC 4.2.1.10
   3-Dehydroquinate <-> H2O + 3-Dehydroshikimate  (inside)
   Genes: lp_2798 or lp_3493

63. Shikimate + NADP+ <=> 3-Dehydroshikimate + NADPH + H+ (R02413__in), EC 1.1.1.282, 1.1.1.25
   Shikimate + NADP+ <-> H+ + NADPH + 3-Dehydroshikimate  (inside)
   Genes: lp_1084 or lp_3499

64. S-Adenosyl-L-methionine + L-Homocysteine <=> S-Adenosyl-L-homocysteine + L-Methionine (R00650__in), EC 2.1.1.10
   S-Adenosyl-L-methionine + L-Homocysteine <-> L-Methionine + S-Adenosyl-L-homocysteine  (inside)
   Genes: lp_1298 or lp_1374

65. Demethylmenaquinol + S-Adenosyl-L-methionine <=> Menaquinol + S-Adenosyl-L-homocysteine (R09736__in), EC 2.1.1.163
   S-Adenosyl-L-methionine + Demethylmenaquinol <-> Menaquinol + S-Adenosyl-L-homocysteine  (inside)
   Genes: lp_3431

66. Menaquinone + H+ + NADH <=> Menaquinol + NAD+ (R02964__in), EC 1.6.5.2
   Menaquinone + H+ + NADH <-> NAD+ + Menaquinol  (inside)
   Genes: lp_3236 or lp_0244

67. Orthophosphate + Diphosphate + S-Adenosyl-L-methionine <=> ATP + L-Methionine + H2O (R00177__in), EC 2.5.1.6
   Diphosphate + S-Adenosyl-L-methionine + Orthophosphate <-> H2O + L-Methionine + ATP  (inside)
   Genes: lp_1301

68. 5-Methyltetrahydropteroyltri-L-glutamate + L-Homocysteine <=> Tetrahydropteroyltri-L-glutamate + L-Methionine (R04405__in), EC 2.1.1.14
   L-Homocysteine + 5-Methyltetrahydropteroyltri-L-glutamate <-> L-Methionine + Tetrahydropteroyltri-L-glutamate  (inside)
   Genes: lp_1375

69. L-Phenylalanine + 2-Oxoglutarate <=> Phenylpyruvate + L-Glutamate (R00694__in), EC 2.6.1.57, 2.6.1.5, 2.6.1.1, 2.6.1.9
   2-Oxoglutarate + L-Phenylalanine <-> L-Glutamate + Phenylpyruvate  (inside)
   Genes: lp_2551 or lp_3207 or lp_1739

70. ATP + L-Glutamate <=> ADP + L-Glutamyl 5-phosphate (R00239__in), EC 2.7.2.11
   L-Glutamate + ATP <-> L-Glutamyl 5-phosphate + ADP  (inside)
   Genes: lp_0016

71. L-Glutamate 5-semialdehyde + Orthophosphate + NADP+ <=> L-Glutamyl 5-phosphate + NADPH + H+ (R03313__in), EC 1.2.1.41
   L-Glutamate 5-semialdehyde + NADP+ + Orthophosphate <-> H+ + L-Glutamyl 5-phosphate + NADPH  (inside)
   Genes: lp_0017

72. N-Acetylornithine + 2-Oxoglutarate <=> N-Acetyl-L-glutamate 5-semialdehyde + L-Glutamate (R02283__in), EC 2.6.1.11
   N-Acetylornithine + 2-Oxoglutarate <-> L-Glutamate + N-Acetyl-L-glutamate 5-semialdehyde  (inside)
   Genes: lp_0531

73. L-Isoleucine + 2-Oxoglutarate <=> (S)-3-Methyl-2-oxopentanoic acid + L-Glutamate (R02199__in), EC 2.6.1.42
   L-Isoleucine + 2-Oxoglutarate <-> L-Glutamate + (S)-3-Methyl-2-oxopentanoic acid  (inside)
   Genes: lp_2390

74. 3-Amino-2,3-dideoxy-scyllo-inosose + L-Glutamine <=> 2-Deoxystreptamine + 2-Oxoglutaramate (R08891__in), EC 2.6.1.101
   3-Amino-2,3-dideoxy-scyllo-inosose + L-Glutamine <-> 2-Deoxystreptamine + 2-Oxoglutaramate  (inside)
   Genes: lp_0486

75. D-erythro-1-(Imidazol-4-yl)glycerol 3-phosphate <=> 3-(Imidazol-4-yl)-2-oxopropyl phosphate + H2O (R03457__in), EC 4.2.1.19
   D-erythro-1-(Imidazol-4-yl)glycerol 3-phosphate <-> H2O + 3-(Imidazol-4-yl)-2-oxopropyl phosphate  (inside)
   Genes: lp_2558

76. 10-Formyltetrahydrofolate + 1-(5'-Phosphoribosyl)-5-amino-4-imidazolecarboxamide <=> Tetrahydrofolate + 1-(5'-Phosphoribosyl)-5-formamido-4-imidazolecarboxamide (R04560__in), EC 2.1.2.3
   1-(5'-Phosphoribosyl)-5-amino-4-imidazolecarboxamide + 10-Formyltetrahydrofolate <-> 1-(5'-Phosphoribosyl)-5-formamido-4-imidazolecarboxamide + Tetrahydrofolate  (inside)
   Genes: lp_2720

77. Glycine + Tetrahydrofolate + NAD+ <=> 5,10-Methylenetetrahydrofolate + Ammonia + CO2 + NADH + H+ (R01221__in), EC 1.4.4.2, 2.1.2.10, 1.8.1.4
   Glycine + NAD+ + Tetrahydrofolate <-> H+ + Ammonia + NADH + CO2 + 5,10-Methylenetetrahydrofolate  (inside)
   Genes: lp_2151

78. 5,10-Methylenetetrahydrofolate + Glycine + H2O <=> Tetrahydrofolate + L-Serine (R00945__in), EC 2.1.2.1
   Glycine + H2O + 5,10-Methylenetetrahydrofolate <-> L-Serine + Tetrahydrofolate  (inside)
   Genes: lp_2375

79. L-Serine + Indole <=> L-Tryptophan + H2O (R00674__in), EC 4.2.1.122, 4.2.1.20
   Indole + L-Serine <-> H2O + L-Tryptophan  (inside)
   Genes: lp_1658 or lp_1657

80. L-Serine + Indoleglycerol phosphate <=> L-Tryptophan + D-Glyceraldehyde 3-phosphate + H2O (R02722__in), EC 4.2.1.20
   Indoleglycerol phosphate + L-Serine <-> H2O + L-Tryptophan + D-Glyceraldehyde 3-phosphate  (inside)
   Genes: lp_1657 or (lp_1658 and lp_1657)

81. D-Glyceraldehyde 3-phosphate <=> Glycerone phosphate (R01015__in), EC 5.3.1.1
   D-Glyceraldehyde 3-phosphate <-> Glycerone phosphate  (inside)
   Genes: lp_0791

82. beta-D-Fructose 1,6-bisphosphate <=> Glycerone phosphate + D-Glyceraldehyde 3-phosphate (R01070__in), EC 4.1.2.13
   beta-D-Fructose 1,6-bisphosphate <-> Glycerone phosphate + D-Glyceraldehyde 3-phosphate  (inside)
   Genes: lp_0330

83. sn-Glycerol 3-phosphate + Oxygen <=> Glycerone phosphate + Hydrogen peroxide (R00846__in), EC 1.1.3.21
   Oxygen + sn-Glycerol 3-phosphate <-> Glycerone phosphate + Hydrogen peroxide  (inside)
   Genes: lp_0371

84. sn-Glycerol 3-phosphate + NADP+ <=> Glycerone phosphate + NADPH + H+ (R00844__in), EC 1.1.1.94
   sn-Glycerol 3-phosphate + NADP+ <-> H+ + Glycerone phosphate + NADPH  (inside)
   Genes: lp_0756

85. sn-Glycerol 3-phosphate + NAD+ <=> Glycerone phosphate + NADH + H+ (R00842__in), EC 1.1.1.8, 1.1.1.94
   sn-Glycerol 3-phosphate + NAD+ <-> H+ + Glycerone phosphate + NADH  (inside)
   Genes: lp_0756

86. Sedoheptulose 7-phosphate + D-Glyceraldehyde 3-phosphate <=> D-Erythrose 4-phosphate + beta-D-Fructose 6-phosphate (R01827__in), EC 2.2.1.2
   Sedoheptulose 7-phosphate + D-Glyceraldehyde 3-phosphate <-> beta-D-Fructose 6-phosphate + D-Erythrose 4-phosphate  (inside)
   Genes: lp_2600 or lp_3539

87. beta-D-Fructose 6-phosphate + D-Glyceraldehyde 3-phosphate <=> D-Erythrose 4-phosphate + D-Xylulose 5-phosphate (R01830__in), EC 2.2.1.1
   beta-D-Fructose 6-phosphate + D-Glyceraldehyde 3-phosphate <-> D-Xylulose 5-phosphate + D-Erythrose 4-phosphate  (inside)
   Genes: lp_0491 or lp_3538 or lp_0489 or lp_1083 or lp_3135

88. D-Ribulose 5-phosphate <=> D-Xylulose 5-phosphate (R01529__in), EC 5.1.3.1
   D-Ribulose 5-phosphate <-> D-Xylulose 5-phosphate  (inside)
   Genes: lp_1621

89. Sedoheptulose 7-phosphate + D-Glyceraldehyde 3-phosphate <=> D-Ribose 5-phosphate + D-Xylulose 5-phosphate (R01641__in), EC 2.2.1.1
   Sedoheptulose 7-phosphate + D-Glyceraldehyde 3-phosphate <-> D-Xylulose 5-phosphate + D-Ribose 5-phosphate  (inside)
   Genes: lp_0491 or lp_0489 or lp_3538 or lp_1083 or lp_3135

90. D-Ribose 5-phosphate <=> D-Ribulose 5-phosphate (R01056__in), EC 5.3.1.6
   D-Ribose 5-phosphate <-> D-Ribulose 5-phosphate  (inside)
   Genes: lp_0602

91. D-Ribulose 5-phosphate <=> L-3,4-Dihydroxybutan-2-one 4-phosphate + Formate (R07281__in), EC 4.1.99.12
   D-Ribulose 5-phosphate <-> Formate + L-3,4-Dihydroxybutan-2-one 4-phosphate  (inside)
   Genes: lp_1437

92. GTP + 3 H2O <=> Formate + 2,5-Diamino-6-(5-phospho-D-ribosylamino)pyrimidin-4(3H)-one + Diphosphate (R00425__in), EC 3.5.4.25
   3 H2O + GTP <-> Diphosphate + Formate + 2,5-Diamino-6-(5-phospho-D-ribosylamino)pyrimidin-4(3H)-one  (inside)
   Genes: lp_1437

93. 6-Phospho-D-gluconate + NADP+ <=> D-Ribulose 5-phosphate + CO2 + NADPH + H+ (R01528__in), EC 1.1.1.44, 1.1.1.351
   NADP+ + 6-Phospho-D-gluconate <-> H+ + NADPH + D-Ribulose 5-phosphate + CO2  (inside)
   Genes: lp_1541

94. Aminofructose 6-phosphate + D-Ribose 5-phosphate <=> Iminoerythrose 4-phosphate + Sedoheptulose 7-phosphate (R06590__in), EC 2.2.1.1
   Aminofructose 6-phosphate + D-Ribose 5-phosphate <-> Iminoerythrose 4-phosphate + Sedoheptulose 7-phosphate  (inside)
   Genes: lp_0491 or lp_3135 or lp_0489 or lp_3538 or lp_1083

95. beta-D-Glucose 6-phosphate <=> beta-D-Fructose 6-phosphate (R03321__in), EC 5.3.1.9
   beta-D-Glucose 6-phosphate <-> beta-D-Fructose 6-phosphate  (inside)
   Genes: lp_2502

96. ATP + beta-D-Fructose 6-phosphate <=> ADP + beta-D-Fructose 1,6-bisphosphate (R04779__in), EC 2.7.1.11
   ATP + beta-D-Fructose 6-phosphate <-> beta-D-Fructose 1,6-bisphosphate + ADP  (inside)
   Genes: lp_1898

97. alpha-D-Glucose 6-phosphate <=> beta-D-Fructose 6-phosphate (R02740__in), EC 5.3.1.9
   alpha-D-Glucose 6-phosphate <-> beta-D-Fructose 6-phosphate  (inside)
   Genes: lp_2502

98. D-Mannose 6-phosphate <=> beta-D-Fructose 6-phosphate (R01819__in), EC 5.3.1.8
   D-Mannose 6-phosphate <-> beta-D-Fructose 6-phosphate  (inside)
   Genes: lp_2384

99. Indoleglycerol phosphate <=> Indole + D-Glyceraldehyde 3-phosphate (R02340__in), EC 4.1.2.8, 4.2.1.20
   Indoleglycerol phosphate <-> Indole + D-Glyceraldehyde 3-phosphate  (inside)
   Genes: lp_1658 or lp_1657

100. D-Glyceraldehyde 3-phosphate + Orthophosphate + NAD+ <=> 3-Phospho-D-glyceroyl phosphate + NADH + H+ (R01061__in), EC 1.2.1.59, 1.2.1.12
   NAD+ + Orthophosphate + D-Glyceraldehyde 3-phosphate <-> H+ + NADH + 3-Phospho-D-glyceroyl phosphate  (inside)
   Genes: lp_0789

101. ATP + 3-Phospho-D-glycerate <=> ADP + 3-Phospho-D-glyceroyl phosphate (R01512__in), EC 2.7.2.3
   ATP + 3-Phospho-D-glycerate <-> ADP + 3-Phospho-D-glyceroyl phosphate  (inside)
   Genes: lp_0790

102. 10-Formyltetrahydrofolate + 5'-Phosphoribosylglycinamide <=> Tetrahydrofolate + 5'-Phosphoribosyl-N-formylglycinamide (R04325__in), EC 2.1.2.2
   5'-Phosphoribosylglycinamide + 10-Formyltetrahydrofolate <-> 5'-Phosphoribosyl-N-formylglycinamide + Tetrahydrofolate  (inside)
   Genes: lp_2721 or lp_2720

103. IMP + H2O <=> 1-(5'-Phosphoribosyl)-5-formamido-4-imidazolecarboxamide (R01127__in), EC 3.5.4.10
   H2O + IMP <-> 1-(5'-Phosphoribosyl)-5-formamido-4-imidazolecarboxamide  (inside)
   Genes: lp_2720

104. 1-(5'-Phosphoribosyl)-5-amino-4-(N-succinocarboxamide)-imidazole <=> Fumarate + 1-(5'-Phosphoribosyl)-5-amino-4-imidazolecarboxamide (R04559__in), EC 4.3.2.2
   1-(5'-Phosphoribosyl)-5-amino-4-(N-succinocarboxamide)-imidazole <-> 1-(5'-Phosphoribosyl)-5-amino-4-imidazolecarboxamide + Fumarate  (inside)
   Genes: lp_3269